One subsystem of AGORA2 Helicobacter pylori HP260AFi, a genome-scale metabolic model of Helicobacter pylori HP260AFi, version 2.01: 4 reactions and 4 genes.
Reactions are grouped by the subsystem they have in other AGORA2 strains.

reaction | equation | compartment | EC | gene rule | PMID
adenylsuccinate lyase | N6-(1,2-Dicarboxyethyl)-AMP <-> AMP + Fumarate | cytoplasm | 4.3.2.2 | WP_000893826.1 or HMPREF1448_RS03750 or HMPREF1448_RS03750 or WP_000893826.1 | -
adenylosuccinate lyase | (S)-2-[5-Amino-1-(5-phospho-D-ribosyl)imidazole-4-carboxamido]succinate <-> 5-Amino-1-(5-Phospho-D-ribosyl)imidazole-4-carboxamide + Fumarate | cytoplasm | 4.3.2.2 | WP_000893826.1 or HMPREF1448_RS03750 or HMPREF1448_RS03750 or WP_000893826.1 | -
phosphoribosylglycinamide synthetase | ATP + Glycine + 5-Phospho-beta-D-ribosylamine -> ADP + N1-(5-Phospho-D-ribosyl)glycinamide + H+ + phosphate | cytoplasm | 6.3.4.13 | 1159076.3.792.peg | -
phosphoribosylaminoimidazole synthase | ATP + 2-(Formamido)-N1-(5-phospho-D-ribosyl)acetamidine -> ADP + 5-amino-1-(5-phospho-D-ribosyl)imidazole + 2 H+ + phosphate | cytoplasm | 6.3.3.1 | 1159076.3.830_11.peg | -

Subsystem: Purine synthesis